imIsor_annotated_hierarchical (weilandtd/flux-transfomer): Purine and Pyrimidine Biosynthesis
Organism: an organism or community that the file does not name
18 reactions.
The model file names no subsystems; reactions are grouped by the subsystem or pathway that their identifiers have in BiGG, VMH, KEGG or MetaCyc, so a group may be only a fragment of its pathway.

1. Phosphoribosylaminoimidazolecarboxamide formyltransferase, EC 2.1.2.3
   10-formyl-THF + AICAR => phosphoribosyl-formamido-carboxamide + THF  (cytosol)

2. IMP cyclohydrolase, EC 2.1.2.3, 3.5.4.10
   phosphoribosyl-formamido-carboxamide => H2O + IMP  (cytosol)

3. Adenylosuccinate synthase, EC 6.3.4.4
   L-aspartate + GTP + IMP => adenylo-succinate + GDP + 2 H+ + phosphate  (cytosol)

4. Adenylsuccinate lyase, EC 4.3.2.2
   adenylo-succinate => AMP + fumarate  (cytosol)

5. Fumarate dependent DHORD, EC 1.3.98.1
   (S)-dihydroorotate + fumarate => orotate + succinate  (cytosol)

6. Orotate phosphoribosyltransferase, EC 2.4.2.10
   orotate + PRPP => orotidine 5'-(dihydrogen phosphate) + diphosphate  (cytosol)

7. Orotidine-5'-phosphate decarboxylase, EC 4.1.1.23
   H+ + orotidine 5'-(dihydrogen phosphate) => carbon dioxide + UMP  (cytosol)

8. IMP dehydrogenase, EC 1.1.1.205
   H2O + IMP + NAD => H+ + NADH + xanthosine-5-phosphate  (cytosol)

9. GMP synthase, EC 6.3.5.2
   ATP + L-glutamine + H2O + xanthosine-5-phosphate => AMP + L-glutamate + GMP + 2 H+ + diphosphate  (cytosol)

10. Guanylate kinase  GMPdATP, EC 2.7.4.8
   dATP + GMP <=> dADP + GDP  (cytosol)

11. Aspartate carbamoyltransferase, EC 2.1.3.2
   L-aspartate + carbamoyl phosphate => N-carbamoyl-L-aspartate + H+ + phosphate  (cytosol)

12. Dihydroorotase, EC 3.5.2.3
   N-carbamoyl-L-aspartate + H+ => (S)-dihydroorotate + H2O  (cytosol)

13. CTP synthase (glutamine), EC 6.3.4.2
   ATP + L-glutamine + H2O + UTP => ADP + CTP + L-glutamate + 2 H+ + phosphate  (cytosol)

14. Phosphoribosylglycinamide formyltransferase, EC 2.1.2.2
   10-formyl-THF + 5-phospho-ribosyl-glycineamide => 5'-phosphoribosyl-N-formylglycineamide + H+ + THF  (cytosol)

15. Phosphoribosylformylglycinamidine synthase, EC 6.3.5.3
   ATP + 5'-phosphoribosyl-N-formylglycineamide + L-glutamine + H2O => ADP + 5'-phosphoribosyl-N-formylglycineamidine + L-glutamate + H+ + phosphate  (cytosol)

16. Phosphoribosylaminoimidazole synthase, EC 6.3.3.1
   ATP + 5'-phosphoribosyl-N-formylglycineamidine => ADP + 5'-phosphoribosyl-5-aminoimidazole + H+ + phosphate  (cytosol)

17. Glutamine phosphoribosyldiphosphate amidotransferase, EC 2.4.2.14
   L-glutamine + H2O + PRPP => L-glutamate + diphosphate + 5-phosphoribosylamine  (cytosol)

18. Phosphoribosylaminoimidazolesuccinocarboxamide synthase, EC 6.3.2.6
   phosphoribosyl-carboxy-aminoimidazole + L-aspartate + ATP => 5'-phosphoribosyl-4-(N-succinocarboxamide)-5-aminoimidazole + ADP + H+ + phosphate  (cytosol)